One subsystem of Path2Models BMID000000140626, a genome-scale metabolic model of Ethanoligenens harbinense (strain DSM 18485 / JCM 12961 / CGMCC 1.5033 / YUAN-3): 7 reactions and 8 genes.
The model assigns no subsystems; reactions are grouped by the KEGG pathway of their KEGG reaction, so a group may be only a fragment of its pathway. Arrows are two-way because the pipeline did not curate directions.

1. Hydrogen selenide:NADP+ oxidoreductase, EC 1.8.1.2, 1.8.1.9
   2 H(+) + 3 H2O + 3 NADP(+) + hydrogen selenide <=> 5 H(+) + selenous acid + 3 NADPH  (intracellular)
   Genes: Ethha_0354

2. Selenomethionine:tRNAMet ligase (AMP-forming), EC 6.1.1.10
   diphosphate(3-) + AMP + Sem-tRNA(Met) <=> L-selenomethionine + ATP + tRNA(Met)  (intracellular)
   Genes: Ethha_2598

3. 5-methyltetrahydropteroyltri-L-glutamate:L-selenohomocysteine Se-methyltransferase, EC 2.1.1.13, 2.1.1.14
   5 H(+) + L-selenomethionine + tetrahydropteroyltri-L-glutamate(4-) <=> 5 H(+) + selenohomocysteine + 5-methyltetrahydropteroyltri-L-glutamate(4-)  (intracellular)
   Genes: Ethha_1378 or Ethha_2140 or MetaCyc_GIWT_2185_MONOMER

4. Selenocystathionine L-homocysteine-lyase (deaminating), EC 4.4.1.8
   2 H(+) + NH4(+) + pyruvate + selenohomocysteine <=> 2 H(+) + L-selenocystathionine + H2O  (intracellular)
   Genes: Ethha_1724

5. L-selenocysteine selenide-lyase (L-alanine-forming), EC 4.4.1.16
   H(+) + L-alanine zwitterion + an oxidized electron acceptor + hydrogen selenide <=> AH2 + L-selenocysteine zwitterion  (intracellular)
   Genes: Ethha_2627 or MetaCyc_GIWT_2692_MONOMER

6. Se-methyl-L-selenocysteine methaneselenol-lyase (deaminating; pyruvate-forming), EC 4.4.1.16
   H2O + Se-methyl-L-selenocysteine zwitterion <=> NH4(+) + pyruvate + methylselenol  (intracellular)
   Genes: Ethha_2627

7. methaneselenol:NADP+ oxidoreductase, EC 1.8.1.9
   2 H2O + 2 NADP(+) + methylselenol <=> 2 H(+) + Methylselenic acid + 2 NADPH  (intracellular)
   Genes: Ethha_0354

Subsystem: Selenocompound metabolism